One subsystem of Co-Culture Model (esig626/Metabolic_Networks), a genome-scale metabolic model of an organism or community that the file does not name: 22 reactions.
The model file names no subsystems; reactions are grouped by the subsystem or pathway that their identifiers have in BiGG, VMH, KEGG or MetaCyc, so a group may be only a fragment of its pathway.

reaction | equation | compartment | EC | gene rule | PMID
Aldehyde dehydrogenase  acetylaldehyde  NAD   mitochondrial | Acetaldehyde + H2O + NAD+ ⇌ Acetate + 2 H+ + NADH | mitochondrion | 1.2.1.3, 1.2.1.5 | - | -
Glycerol-3-phosphate dehydrogenase (FAD), mitochondrial | FAD [mitochondrion] + Glycerol 3-phosphate [cytoplasm] ⇌ Dihydroxyacetone phosphate [cytoplasm] + FADH2 [mitochondrion] | several | 1.1.99.5 | - | -
Fructose-bisphosphate aldolase | D-Fructose 1,6-bisphosphate ⇌ Dihydroxyacetone phosphate + Glyceraldehyde 3-phosphate | cytoplasm | 4.1.2.13 | - | -
Triose-phosphate isomerase | Dihydroxyacetone phosphate ⇌ Glyceraldehyde 3-phosphate | cytoplasm | 5.3.1.1 | - | -
Glyceraldehyde-3-phosphate dehydrogenase | Glyceraldehyde 3-phosphate + NAD+ + Phosphate ⇌ 3-Phospho-D-glyceroyl phosphate + H+ + NADH | cytoplasm | 1.2.1.12, 1.2.1.59 | - | -
Diphosphoglyceromutase | 3-Phospho-D-glyceroyl phosphate ⇌ 2 3 Disphospho D glycerate C3H3O10P2 + H+ | cytoplasm | 5.4.2.4 | - | -
Diphosphoglycerate phosphatase | 2 3 Disphospho D glycerate C3H3O10P2 + H2O ⇌ 3-Phospho-D-glycerate + Phosphate | cytoplasm | - | - | -
Phosphoglycerate kinase | 3-Phospho-D-glycerate + ATP C10H12N5O13P3 ⇌ 3-Phospho-D-glyceroyl phosphate + ADP C10H12N5O10P2 | cytoplasm | 2.7.2.3 | - | -
Acylphosphatase | 3-Phospho-D-glyceroyl phosphate + H2O ⇌ 3-Phospho-D-glycerate + H+ + Phosphate | cytoplasm | 3.6.1.7 | - | -
Phosphoglycerate mutase | D-Glycerate 2-phosphate ⇌ 3-Phospho-D-glycerate | cytoplasm | 5.4.2.1, 5.4.2.11, 5.4.2.12 | - | -
Pyruvate dehydrogenase | CoA + NAD+ + Pyruvate ⇌ Acetyl-CoA + CO2 + NADH | mitochondrion | 1.2.1, 1.2.1.51, 1.2.4.1 | - | -
PEPCK | GTP C10H12N5O14P3 + Oxaloacetate ⇌ CO2 + GDP C10H12N5O11P2 + Phosphoenolpyruvate | cytoplasm | - | - | -
Enolase | D-Glycerate 2-phosphate ⇌ H2O + Phosphoenolpyruvate | cytoplasm | 4.2.1.11 | - | -
Pyruvate kinase | ADP C10H12N5O10P2 + H+ + Phosphoenolpyruvate ⇌ ATP C10H12N5O13P3 + Pyruvate | cytoplasm | 2.7.1.40 | - | -
L-lactate dehydrogenase | L-Lactate + NAD+ ⇌ H+ + NADH + Pyruvate | cytoplasm | 1.1.1.27 | - | -
Phosphoenolpyruvate carboxykinase (GTP) | GTP C10H12N5O14P3 + Oxaloacetate ⇌ CO2 + GDP C10H12N5O11P2 + Phosphoenolpyruvate | mitochondrion | 4.1.1.32 | - | -
Hexokinase (D-glucose:ATP) | ATP C10H12N5O13P3 + D-Glucose ⇌ ADP C10H12N5O10P2 + D-Glucose 6-phosphate + H+ | cytoplasm | 2.7.1.1, 2.7.1.2 | - | -
Glucose-6-phosphate isomerase | D-Glucose 6-phosphate ⇌ D-Fructose 6-phosphate | cytoplasm | 5.3.1.9 | - | -
Fructose-bisphosphatase | D-Fructose 1,6-bisphosphate + H2O ⇌ D-Fructose 6-phosphate + Phosphate | cytoplasm | 3.1.3.11 | - | -
Phosphofructokinase | ATP C10H12N5O13P3 + D-Fructose 6-phosphate ⇌ ADP C10H12N5O10P2 + D-Fructose 1,6-bisphosphate + H+ | cytoplasm | 2.7.1.11 | - | -
Carbamoyl phosphate phosphotransferase, endoplasmic reticulum | Carbamoyl phosphate + D-Glucose + H+ ⇌ CO2 + D-Glucose 6-phosphate + Ammonium | endoplasmic_reticulum | - | - | -
Glucose-6-phosphate phosphatase, edoplasmic reticular | D-Glucose 6-phosphate + H2O ⇌ D-Glucose + Phosphate | endoplasmic_reticulum | 3.1.3.58, 3.1.3.9 | - | -

Subsystem: Glycolysis / Gluconeogenesis